One subsystem of SRR22360825_bin.2 (ParkinsonLab/Chicken_microbiome), a genome-scale metabolic model of an organism or community that the file does not name: 4 reactions and 1 gene.

1. Anaerobic Adenosine desoxribonucleotide-triphosphate reductase, EC 1.1.98.6
   ATP + H+ + Formate -> H2O + CO2 + dATP  (cytosol)
   Genes: k141_95431_3_1706

2. Anaerobic Cytosine desoxribonucleotide-triphosphate reductase, EC 1.1.98.6
   H+ + CTP + Formate -> H2O + CO2 + dCTP  (cytosol)
   Genes: k141_95431_3_1706

3. Anaerobic Guanine desoxribonucleotide-triphosphate reductase, EC 1.1.98.6
   H+ + GTP + Formate -> H2O + CO2 + dGTP  (cytosol)
   Genes: k141_95431_3_1706

4. Anaerobic Uridine desoxribonucleotide-triphosphate reductase, EC 1.1.98.6
   H+ + UTP + Formate -> H2O + CO2 + dUTP  (cytosol)
   Genes: k141_95431_3_1706

Subsystem: adenosine deoxyribonucleotides de novo biosynthesis II